# Metabolic pathways - Caproicibacterium amylolyticum (part 4 of 5)
KEGG pathway caml01100
Organism: Caproicibacterium amylolyticum (Prokaryotes > Bacteria > Clostridia > Caproicibacterium)
Projected from a reference pathway through KEGG orthologs, so not all of it need apply to this organism.

Further reactions
- L-Cystine <=> Thiocysteine. L-Cystine + H2O <=> Pyruvate + Ammonia + Thiocysteine (R02408, EC 4.4.1.13). Catalysed by cysteine-S-conjugate beta-lyase: H6X83_09725, H6X83_11285.
- Pyruvate <=> D-Alanine. D-Alanine + 2-Oxoglutarate <=> Pyruvate + D-Glutamate (R01148, EC 2.6.1.21). Catalysed by D-alanine transaminase: H6X83_02380.
- Pyruvate <=> D-Alanine. D-Amino acid + Pyruvate <=> 2-Oxo acid + D-Alanine (R01344, EC 2.6.1.21). Catalysed by D-alanine transaminase: H6X83_02380.
- L-Cysteine + [Enzyme]-cysteine <=> [Enzyme]-S-sulfanylcysteine. [Enzyme]-cysteine + L-Cysteine <=> [Enzyme]-S-sulfanylcysteine + L-Alanine (R07460, EC 2.8.1.7). Catalysed by cysteine desulfurase: H6X83_00785, H6X83_03230.
- Phosphoenolpyruvate <=> Pyruvate. Nucleoside triphosphate + Pyruvate <=> NDP + Phosphoenolpyruvate (R02320, EC 2.7.1.40). Catalysed by pyruvate kinase: pyk.
- Oxaloacetate <=> L-Aspartate. L-Aspartate + H2O + Oxygen <=> Oxaloacetate + Ammonia + Hydrogen peroxide (R00357, EC 1.4.3.16). Catalysed by L-aspartate oxidase: H6X83_02900.
- Oxaloacetate <=> Pyruvate. Oxaloacetate + 2 Sodium cation <=> Pyruvate + CO2 + 2 Sodium cation (R12212, EC 7.2.4.2). Catalysed by oxaloacetate decarboxylase (Na+ extruding) subunit alpha: H6X83_06430; carboxybiotin decarboxylase: H6X83_01190, H6X83_05710.
- 2-Methylpropanoyl-CoA <=> 2-Methylprop-2-enoyl-CoA. 2-Methylpropanoyl-CoA + Acceptor <=> 2-Methylprop-2-enoyl-CoA + Reduced acceptor (R02661, EC 1.3.8.1). Catalysed by butyryl-CoA dehydrogenase: H6X83_06060.
- D-Phenylalanine <=> Phenylpyruvate. D-Phenylalanine + 2-Oxoglutarate <=> Phenylpyruvate + D-Glutamate (R01582, EC 2.6.1.21). Catalysed by D-alanine transaminase: H6X83_02380.
- Mandelonitrile <=> Prunasin. Prunasin + H2O <=> Mandelonitrile + D-Glucose (R02558, EC 3.2.1.21). Catalysed by beta-glucosidase: H6X83_02595, H6X83_02625, H6X83_11165, H6X83_11445, H6X83_12995; beta-glucosidase: H6X83_10820, H6X83_11090.
- Prunasin <=> Amygdalin. Prunasin + D-Glucose <=> Amygdalin + H2O (R02985, EC 3.2.1.21). Catalysed by beta-glucosidase: H6X83_02595, H6X83_02625, H6X83_11165, H6X83_11445, H6X83_12995; beta-glucosidase: H6X83_10820, H6X83_11090.
- Quercetin <=> Isoquercitrin. Isoquercitrin + H2O <=> Quercetin + beta-D-Glucose (R13065, EC 3.2.1.21). Catalysed by beta-glucosidase: H6X83_02595, H6X83_02625, H6X83_11165, H6X83_11445, H6X83_12995; beta-glucosidase: H6X83_10820, H6X83_11090.
- Glycerone phosphate <=> Methylglyoxal. Glycerone phosphate <=> Methylglyoxal + Orthophosphate (R01016, EC 4.2.3.3). Catalysed by methylglyoxal synthase: mgsA (H6X83_00230).
- D-Fructose 6-phosphate <=> D-Fructose 1,6-bisphosphate. Diphosphate + D-Fructose 6-phosphate <=> Orthophosphate + D-Fructose 1,6-bisphosphate (R00764, EC 2.7.1.90). Catalysed by ATP-dependent phosphofructokinase / diphosphate-dependent phosphofructokinase: H6X83_05610.
- D-Ribulose 5-phosphate <=> D-Ribulose. ATP + D-Ribulose <=> ADP + D-Ribulose 5-phosphate (R01526, EC 2.7.1.16). Catalysed by L-ribulokinase: araB (H6X83_11350).
- GTP <=> GMP. GTP + H2O <=> GMP + Diphosphate (R00426, EC 3.6.1.9). Catalysed by nucleoside triphosphate diphosphatase: H6X83_02990.
- GTP <=> Guanosine 3'-diphosphate 5'-triphosphate. ATP + GTP <=> AMP + Guanosine 3'-diphosphate 5'-triphosphate (R00429, EC 2.7.6.5). Catalysed by GTP diphosphokinase / guanosine-3',5'-bis(diphosphate) 3'-diphosphatase: H6X83_02960.
- Guanosine 3'-diphosphate 5'-triphosphate <=> Guanosine 3',5'-bis(diphosphate). Guanosine 3'-diphosphate 5'-triphosphate + H2O <=> Guanosine 3',5'-bis(diphosphate) + Orthophosphate (R03409, EC 3.6.1.11, 3.6.1.40). Catalysed by exopolyphosphatase / guanosine-5'-triphosphate,3'-diphosphate pyrophosphatase: H6X83_05620.
- Guanosine 3',5'-bis(diphosphate) <=> GDP. Guanosine 3',5'-bis(diphosphate) + H2O <=> GDP + Diphosphate (R00336, EC 3.1.7.2). Catalysed by GTP diphosphokinase / guanosine-3',5'-bis(diphosphate) 3'-diphosphatase: H6X83_02960.
- GDP <=> GTP. GTP + Pyruvate <=> GDP + Phosphoenolpyruvate (R00430, EC 2.7.1.40). Catalysed by pyruvate kinase: pyk.
- GTP <=> 3',5'-Cyclic GMP. GTP <=> 3',5'-Cyclic GMP + Diphosphate (R00434, EC 4.6.1.1). Catalysed by adenylate cyclase: H6X83_00845.
- Guanine <=> GMP. GMP + Diphosphate <=> Guanine + 5-Phospho-alpha-D-ribose 1-diphosphate (R01229, EC 2.4.2.8). Catalysed by hypoxanthine phosphoribosyltransferase: hpt (H6X83_03265).
- Xanthine <=> Xanthosine 5'-phosphate. Xanthosine 5'-phosphate + Diphosphate <=> Xanthine + 5-Phospho-alpha-D-ribose 1-diphosphate (R02142, EC 2.4.2.8). Catalysed by hypoxanthine phosphoribosyltransferase: hpt.
- Xanthosine 5'-phosphate <=> Xanthosine. Xanthosine 5'-phosphate + H2O <=> Xanthosine + Orthophosphate (R02719, EC 3.1.3.5). Catalysed by 5'-nucleotidase / UDP-sugar diphosphatase: H6X83_01400.
- Xanthosine <=> Xanthine. Xanthosine + Orthophosphate <=> Xanthine + alpha-D-Ribose 1-phosphate (R02297, EC 2.4.2.1). Catalysed by purine-nucleoside phosphorylase: H6X83_02785.
- dGTP <=> dGMP. dGTP + H2O <=> dGMP + Diphosphate (R01855, EC 3.6.1.-). Catalysed by XTP/dITP diphosphohydrolase: H6X83_07530.
- dGTP <=> Deoxyguanosine. dGTP + H2O <=> Deoxyguanosine + Triphosphate (R01856, EC 3.1.5.1). Catalysed by dGTPase: H6X83_08130.
- Deoxyguanosine <=> dGMP. dGMP + H2O <=> Deoxyguanosine + Orthophosphate (R01968, EC 3.1.3.5, 3.1.3.89). Catalysed by 5'-deoxynucleotidase: yfbR (H6X83_00145); 5'-nucleotidase / UDP-sugar diphosphatase: H6X83_01400.
- Deoxyguanosine <=> Guanine. Deoxyguanosine + Orthophosphate <=> Guanine + 2-Deoxy-D-ribose 1-phosphate (R01969, EC 2.4.2.1). Catalysed by purine-nucleoside phosphorylase: H6X83_02785.
- GTP <=> dGTP. GTP + Formate <=> dGTP + CO2 + H2O (R11633, EC 1.1.98.6). Catalysed by ribonucleoside-triphosphate reductase (formate): H6X83_00205.
- Folinic acid <=> 5,10-Methenyltetrahydrofolate. ATP + Folinic acid + H+ <=> ADP + Orthophosphate + 5,10-Methenyltetrahydrofolate (R02301, EC 6.3.3.2). Catalysed by 5-formyltetrahydrofolate cyclo-ligase: H6X83_05740.
- Tetrahydrofolate <=> 10-Formyltetrahydrofolate. L-Methionyl-tRNA + 10-Formyltetrahydrofolate <=> Tetrahydrofolate + N-Formylmethionyl-tRNA (R03940, EC 2.1.2.9). Catalysed by methionyl-tRNA formyltransferase: H6X83_06465.
- Tetrahydrofolate <=> 5,10-Methenyltetrahydrofolate. 5'-Phosphoribosylglycinamide + 5,10-Methenyltetrahydrofolate + H2O <=> 5'-Phosphoribosyl-N-formylglycinamide + Tetrahydrofolate (R04326, EC 2.1.2.2). Catalysed by phosphoribosylglycinamide formyltransferase 1: H6X83_08215.
- L-Methionine <=> Methanethiol. O-Acetyl-L-homoserine + Methanethiol <=> L-Methionine + Acetate (R00651, EC 2.5.1.49). Catalysed by O-acetylhomoserine (thiol)-lyase: H6X83_07880.
- Adenosine <=> Adenine. Adenosine + Orthophosphate <=> Adenine + alpha-D-Ribose 1-phosphate (R01561, EC 2.4.2.1). Catalysed by purine-nucleoside phosphorylase: H6X83_02785; purine-nucleoside/S-methyl-5'-thioadenosine phosphorylase / adenosine deaminase: pgeF.
- AMP <=> Adenine. AMP + Diphosphate <=> Adenine + 5-Phospho-alpha-D-ribose 1-diphosphate (R00190, EC 2.4.2.7). Catalysed by adenine phosphoribosyltransferase: H6X83_05770.
- ATP <=> AMP. ATP + H2O <=> AMP + Diphosphate (R00087, EC 3.6.1.9). Catalysed by nucleoside triphosphate diphosphatase: H6X83_02990.
- ATP <=> 3',5'-Cyclic AMP. ATP <=> 3',5'-Cyclic AMP + Diphosphate (R00089, EC 4.6.1.1). Catalysed by adenylate cyclase: H6X83_00845.
- dATP <=> dADP. dATP + Pyruvate <=> dADP + Phosphoenolpyruvate (R01138, EC 2.7.1.40). Catalysed by pyruvate kinase: pyk.
- dADP <=> dAMP. ATP + dAMP <=> ADP + dADP (R01547, EC 2.7.4.3). Catalysed by adenylate kinase: H6X83_01330.
- dAMP <=> Deoxyadenosine. dAMP + H2O <=> Deoxyadenosine + Orthophosphate (R02088, EC 3.1.3.5, 3.1.3.89). Catalysed by 5'-deoxynucleotidase: yfbR; 5'-nucleotidase / UDP-sugar diphosphatase: H6X83_01400.
- Deoxyadenosine <=> Deoxyinosine. Deoxyadenosine + H2O <=> Deoxyinosine + Ammonia (R02556, EC 3.5.4.4). Catalysed by adenosine deaminase: add.
- Deoxyadenosine <=> Adenine. Deoxyadenosine + Orthophosphate <=> Adenine + 2-Deoxy-D-ribose 1-phosphate (R02557, EC 2.4.2.1). Catalysed by purine-nucleoside phosphorylase: H6X83_02785.
- ATP <=> dATP. ATP + Formate <=> dATP + CO2 + H2O (R11634, EC 1.1.98.6). Catalysed by ribonucleoside-triphosphate reductase (formate): H6X83_00205.
- Cob(I)yrinate a,c diamide <=> Adenosyl cobyrinate a,c diamide. Cob(I)yrinate a,c diamide + ATP <=> Adenosyl cobyrinate a,c diamide + Triphosphate (R05220, EC 2.5.1.17). Catalysed by cob(I)alamin adenosyltransferase: H6X83_11235.
- 1-(5'-Phosphoribosyl)-5-amino-4-imidazolecarboxamide <=> 5-Amino-4-imidazolecarboxyamide. 1-(5'-Phosphoribosyl)-5-amino-4-imidazolecarboxamide + Diphosphate <=> 5-Amino-4-imidazolecarboxyamide + 5-Phospho-alpha-D-ribose 1-diphosphate (R04378, EC 2.4.2.7). Catalysed by adenine phosphoribosyltransferase: H6X83_05770.
- Hypoxanthine <=> Deoxyinosine. Deoxyinosine + Orthophosphate <=> Hypoxanthine + 2-Deoxy-D-ribose 1-phosphate (R02748, EC 2.4.2.1). Catalysed by purine-nucleoside phosphorylase: H6X83_02785.
- IMP <=> Hypoxanthine. IMP + Diphosphate <=> Hypoxanthine + 5-Phospho-alpha-D-ribose 1-diphosphate (R01132, EC 2.4.2.8). Catalysed by hypoxanthine phosphoribosyltransferase: hpt.
- Dimethylallyl diphosphate <=> tRNA containing 6-isopentenyladenosine. Dimethylallyl diphosphate + tRNA adenine <=> Diphosphate + tRNA containing 6-isopentenyladenosine (R01122, EC 2.5.1.75). Catalysed by tRNA dimethylallyltransferase: miaA (H6X83_05530).
- 2-Oxobutanoate <=> Propanoyl-CoA. 2-Oxobutanoate + CoA <=> Propanoyl-CoA + Formate (R06987, EC 2.3.1.54). Catalysed by formate C-acetyltransferase: pflB.
- D-Fructose <=> D-Fructose 6-phosphate. ATP + D-Fructose <=> ADP + D-Fructose 6-phosphate (R00760, EC 2.7.1.4). Catalysed by fructokinase: H6X83_12945.
- D-Fructose 1-phosphate <=> Glycerone phosphate. D-Fructose 1-phosphate <=> Glycerone phosphate + D-Glyceraldehyde (R02568, EC 4.1.2.13). Catalysed by fructose-bisphosphate aldolase, class II: fba.
- D-Fructose 1-phosphate <=> D-Fructose 1,6-bisphosphate. ATP + D-Fructose 1-phosphate <=> ADP + D-Fructose 1,6-bisphosphate (R13203, EC 2.7.1.56). Catalysed by 1-phosphofructokinase: pfkB (H6X83_01555).
- alpha-D-Glucose <=> beta-D-Glucose (R01602, EC 5.1.3.3). Catalysed by aldose 1-epimerase: H6X83_05660.
- beta-D-Glucose <=> beta-D-Glucose 6-phosphate. ATP + beta-D-Glucose <=> ADP + beta-D-Glucose 6-phosphate (R01600, EC 2.7.1.2). Catalysed by glucokinase: H6X83_05665, H6X83_11055.
- alpha-D-Glucose <=> Dextrin. Dextrin + H2O <=> D-Glucose + Dextrin (R01791, EC 3.2.1.10). Catalysed by oligo-1,6-glucosidase: H6X83_07030, H6X83_14135.
- alpha-D-Glucose 6-phosphate <=> alpha-D-Glucose. Protein N(pi)-phospho-L-histidine + D-Glucose <=> Protein histidine + alpha-D-Glucose 6-phosphate (R02738, EC 2.7.1.199). Catalysed by sugar PTS system EIIA component: H6X83_00420; glucose PTS system EIICBA or EIICB component: H6X83_09300.
- CTP <=> CMP. CTP + H2O <=> CMP + Diphosphate (R00515, EC 3.6.1.9). Catalysed by nucleoside triphosphate diphosphatase: H6X83_02990.
- CMP <=> Cytidine. CMP + H2O <=> Cytidine + Orthophosphate (R00511, EC 3.1.3.5). Catalysed by 5'-nucleotidase / UDP-sugar diphosphatase: H6X83_01400.
- Cytidine <=> Uridine. Cytidine + H2O <=> Uridine + Ammonia (R01878, EC 3.5.4.5). Catalysed by cytidine deaminase: cdd (H6X83_03530).
- Cytidine <=> Cytosine. Cytidine + Orthophosphate <=> Cytosine + alpha-D-Ribose 1-phosphate (R02296, EC 2.4.2.2). Catalysed by pyrimidine-nucleoside phosphorylase: H6X83_10635.
- CMP <=> Cytidine. ATP + Cytidine <=> ADP + CMP (R00513, EC 2.7.1.48). Catalysed by uridine kinase: H6X83_02975, udk (H6X83_11125).
- CMP <=> Cytidine. UTP + Cytidine <=> UDP + CMP (R00516). Catalysed by uridine kinase: H6X83_02975, udk.
- CMP <=> Cytidine. GTP + Cytidine <=> GDP + CMP (R00517, EC 2.7.1.48). Catalysed by uridine kinase: H6X83_02975, udk.
- CMP <=> Cytidine. dATP + Cytidine <=> dADP + CMP (R01548). Catalysed by uridine kinase: H6X83_02975, udk.
- CMP <=> Cytidine. dGTP + Cytidine <=> dGDP + CMP (R02091). Catalysed by uridine kinase: H6X83_02975, udk.
- CMP <=> Cytidine. dCTP + Cytidine <=> dCDP + CMP (R02371). Catalysed by uridine kinase: H6X83_02975, udk.
- CMP <=> Cytidine. dUTP + Cytidine <=> dUDP + CMP (R02372). Catalysed by uridine kinase: H6X83_02975, udk.
- CDP <=> CMP. ATP + CMP <=> ADP + CDP (R00512, EC 2.7.4.25). Catalysed by CMP/dCMP kinase: H6X83_07330.
- dUDP <=> dUMP. ATP + dUMP <=> ADP + dUDP (R02098, EC 2.7.4.9). Catalysed by dTMP kinase: H6X83_05730.
- dUMP <=> dCMP. dCMP + H2O <=> dUMP + Ammonia (R01663, EC 3.5.4.12). Catalysed by dCMP deaminase: H6X83_07875.
- dUTP <=> UTP. UTP + Formate <=> dUTP + CO2 + H2O (R11635, EC 1.1.98.6). Catalysed by ribonucleoside-triphosphate reductase (formate): H6X83_00205.
- CTP <=> dCTP. CTP + Formate <=> dCTP + CO2 + H2O (R11636, EC 1.1.98.6). Catalysed by ribonucleoside-triphosphate reductase (formate): H6X83_00205.
- Glutaconyl-1-CoA <=> Crotonoyl-CoA. Glutaconyl-1-CoA <=> Crotonoyl-CoA + CO2 (R03028, EC 1.3.8.6, 7.2.4.5). Catalysed by carboxybiotin decarboxylase: H6X83_01190, H6X83_05710.
- D-Lysine <=> 6-Amino-2-oxohexanoate. D-Lysine + 2-Oxo acid <=> 6-Amino-2-oxohexanoate + D-Amino acid (R02851, EC 2.6.1.21). Catalysed by D-alanine transaminase: H6X83_02380.
- L-Serine <=> Dehydroalanine. L-Serine <=> Dehydroalanine + H2O (R00590, EC 4.3.1.17). Catalysed by L-serine dehydratase: sdaAB, sdaAA.
- L-Serine <=> 5,10-Methylenetetrahydromethanopterin. L-Serine + 5,6,7,8-Tetrahydromethanopterin <=> 5,10-Methylenetetrahydromethanopterin + Glycine + H2O (R09099, EC 2.1.2.1). Catalysed by glycine hydroxymethyltransferase: H6X83_06135.
- Chitobiose <=> N-Acetyl-D-glucosamine. Chitobiose + H2O <=> 2 N-Acetyl-D-glucosamine (R00022, EC 3.2.1.52). Catalysed by beta-N-acetylhexosaminidase: nagZ (H6X83_12655); hexosaminidase: H6X83_11500.
- Hydroxyproline <=> L-1-Pyrroline-3-hydroxy-5-carboxylate. Hydroxyproline + NAD+ <=> L-1-Pyrroline-3-hydroxy-5-carboxylate + NADH + H+ (R03291, EC 1.5.1.2). Catalysed by pyrroline-5-carboxylate reductase: proC.
- Hydroxyproline <=> L-1-Pyrroline-3-hydroxy-5-carboxylate. Hydroxyproline + NADP+ <=> L-1-Pyrroline-3-hydroxy-5-carboxylate + NADPH + H+ (R03293, EC 1.5.1.2). Catalysed by pyrroline-5-carboxylate reductase: proC.
- Hydroxyproline <=> (S)-1-Pyrroline-5-carboxylate. Hydroxyproline <=> (S)-1-Pyrroline-5-carboxylate + H2O (R11819, EC 4.2.1.172). Catalysed by trans-4-hydroxy-L-proline dehydratase: H6X83_10710.
- alpha-D-Ribose 1-phosphate <=> D-Ribose 5-phosphate (R01057, EC 5.4.2.2, 5.4.2.7). Catalysed by phosphoglucomutase: H6X83_11045, H6X83_14190; phosphopentomutase: H6X83_10670.
- UMP <=> UTP. UTP + H2O <=> UMP + Diphosphate (R00662, EC 3.6.1.9). Catalysed by nucleoside triphosphate diphosphatase: H6X83_02990.
- UMP <=> Uridine. UMP + H2O <=> Uridine + Orthophosphate (R00963, EC 3.1.3.5). Catalysed by 5'-nucleotidase / UDP-sugar diphosphatase: H6X83_01400.
- UMP <=> Uracil. UMP + Diphosphate <=> Uracil + 5-Phospho-alpha-D-ribose 1-diphosphate (R00966, EC 2.4.2.9). Catalysed by uracil phosphoribosyltransferase: upp (H6X83_09060).
- UMP <=> Uridine. UTP + Uridine <=> UDP + UMP (R00967). Catalysed by uridine kinase: H6X83_02975, udk.
- UMP <=> Uridine. GTP + Uridine <=> GDP + UMP (R00968, EC 2.7.1.48). Catalysed by uridine kinase: H6X83_02975, udk.
- UMP <=> Uridine. ITP + Uridine <=> IDP + UMP (R00970). Catalysed by uridine kinase: H6X83_02975, udk.
- UMP <=> Uridine. dGTP + Uridine <=> dGDP + UMP (R01880). Catalysed by uridine kinase: H6X83_02975, udk.
- UMP <=> Uridine. dTTP + Uridine <=> dTDP + UMP (R02097). Catalysed by uridine kinase: H6X83_02975, udk.
- UMP <=> Uridine. dCTP + Uridine <=> dCDP + UMP (R02327). Catalysed by uridine kinase: H6X83_02975, udk.
- UMP <=> Uridine. dUTP + Uridine <=> dUDP + UMP (R02332). Catalysed by uridine kinase: H6X83_02975, udk.
- Thiamin diphosphate <=> Thiamin monophosphate. Thiamin diphosphate + H2O <=> Thiamin monophosphate + Orthophosphate (R00615, EC 3.6.1.-). Catalysed by ribosome biogenesis GTPase / thiamine phosphate phosphatase: rsgA.
- Thiamin diphosphate <=> Thiamin triphosphate. Thiamin diphosphate + ADP <=> Thiamin triphosphate + AMP (R11319, EC 2.7.4.3). Catalysed by adenylate kinase: H6X83_01330.
- Menaquinone <=> Menaquinol. Menaquinone + H+ + NADH <=> Menaquinol + NAD+ (R02964, EC 1.6.5.2). Catalysed by NAD(P)H dehydrogenase (quinone): H6X83_04340.
- Carboxynorspermidine <=> Norspermidine. Carboxynorspermidine <=> Norspermidine + CO2 (R09082, EC 4.1.1.96). Catalysed by carboxynorspermidine decarboxylase: nspC (H6X83_04310).
- meso-2,6-Diaminoheptanedioate <=> UDP-N-acetylmuramoyl-L-alanyl-gamma-D-glutamyl-meso-2,6-diaminopimelate. ATP + UDP-N-acetylmuramoyl-L-alanyl-D-glutamate + meso-2,6-Diaminoheptanedioate <=> ADP + Orthophosphate + UDP-N-acetylmuramoyl-L-alanyl-gamma-D-glutamyl-meso-2,6-diaminopimelate (R02788, EC 6.3.2.13). Catalysed by UDP-N-acetylmuramoyl-L-alanyl-D-glutamate--2,6-diaminopimelate ligase: H6X83_07205.
- UDP-N-acetylmuramoyl-L-alanyl-gamma-D-glutamyl-meso-2,6-diaminopimelate <=> UDP-N-acetylmuramoyl-L-alanyl-D-glutamyl-6-carboxy-L-lysyl-D-alanyl-D-alanine. ATP + UDP-N-acetylmuramoyl-L-alanyl-gamma-D-glutamyl-meso-2,6-diaminopimelate + D-Alanyl-D-alanine <=> ADP + Orthophosphate + UDP-N-acetylmuramoyl-L-alanyl-D-glutamyl-6-carboxy-L-lysyl-D-alanyl-D-alanine (R04617, EC 6.3.2.10). Catalysed by UDP-N-acetylmuramoyl-tripeptide--D-alanyl-D-alanine ligase: H6X83_07200.
- UDP-N-acetylmuramoyl-L-alanyl-D-glutamyl-6-carboxy-L-lysyl-D-alanyl-D-alanine <=> Undecaprenyl-diphospho-N-acetylmuramoyl-L-alanyl-D-glutamyl-meso-2,6-diaminopimeloyl-D-alanyl-D-alanine. UDP-N-acetylmuramoyl-L-alanyl-D-glutamyl-6-carboxy-L-lysyl-D-alanyl-D-alanine + di-trans,poly-cis-Undecaprenyl phosphate <=> UMP + Undecaprenyl-diphospho-N-acetylmuramoyl-L-alanyl-D-glutamyl-meso-2,6-diaminopimeloyl-D-alanyl-D-alanine (R05630, EC 2.7.8.13). Catalysed by phospho-N-acetylmuramoyl-pentapeptide-transferase: H6X83_03080.
- Undecaprenyl-diphospho-N-acetylmuramoyl-L-alanyl-D-glutamyl-meso-2,6-diaminopimeloyl-D-alanyl-D-alanine <=> Undecaprenyl-diphospho-N-acetylmuramoyl-(N-acetylglucosamine)-L-alanyl-D-glutamyl-meso-2,6-diaminopimeloyl-D-alanyl-D-alanine. Undecaprenyl-diphospho-N-acetylmuramoyl-L-alanyl-D-glutamyl-meso-2,6-diaminopimeloyl-D-alanyl-D-alanine + UDP-N-acetyl-alpha-D-glucosamine <=> Undecaprenyl-diphospho-N-acetylmuramoyl-(N-acetylglucosamine)-L-alanyl-D-glutamyl-meso-2,6-diaminopimeloyl-D-alanyl-D-alanine + UDP (R05032, EC 2.4.1.227). Catalysed by UDP-N-acetylglucosamine--N-acetylmuramyl-(pentapeptide) pyrophosphoryl-undecaprenol N-acetylglucosamine transferase: murG (H6X83_03090).
- UDP-glucose <=> D-Glucose 1-phosphate. UDP-glucose + H2O <=> UMP + D-Glucose 1-phosphate (R00287, EC 3.6.1.9). Catalysed by nucleoside triphosphate diphosphatase: H6X83_02990.
- Sucrose <=> D-Glucose + D-Fructose. Sucrose + H2O <=> D-Fructose + D-Glucose (R00801, EC 3.2.1.10, 3.2.1.20, 3.2.1.26). Catalysed by oligo-1,6-glucosidase: H6X83_07030, H6X83_14135; alpha-glucosidase: H6X83_01950, H6X83_02150; beta-fructofuranosidase: H6X83_13005.
- Sucrose <=> D-Glucose 1-phosphate. Sucrose + Orthophosphate <=> D-Fructose + D-Glucose 1-phosphate (R00803, EC 2.4.1.7). Catalysed by sucrose phosphorylase: gtfA (H6X83_12970).
- Cellobiose <=> D-Glucose. Cellobiose + H2O <=> 2 D-Glucose (R00306, EC 3.2.1.21). Catalysed by beta-glucosidase: H6X83_02595, H6X83_02625, H6X83_11165, H6X83_11445, H6X83_12995; beta-glucosidase: H6X83_10820, H6X83_11090.
- Cellobiose <=> D-Glucose 1-phosphate. Cellobiose + Orthophosphate <=> D-Glucose 1-phosphate + D-Glucose (R00952, EC 2.4.1.20). Catalysed by cellobiose phosphorylase: H6X83_09500.
- Cellulose <=> Cellodextrin. Cellulose + H2O <=> Cellulose + Cellodextrin (R11307, EC 3.2.1.4). Catalysed by endoglucanase: H6X83_10050.
- Cellodextrin <=> Cellobiose. Cellodextrin + (n-2) H2O <=> (n-2) D-Glucose + Cellobiose (R02887, EC 3.2.1.21). Catalysed by beta-glucosidase: H6X83_02595, H6X83_02625, H6X83_11165, H6X83_11445, H6X83_12995; beta-glucosidase: H6X83_10820, H6X83_11090.
- Cellodextrin <=> Cellobiose (R11308, EC 3.2.1.4). Catalysed by endoglucanase: H6X83_10050.
- beta-D-Glucoside <=> D-Glucose. beta-D-Glucoside + H2O <=> D-Glucose + ROH (R03527, EC 3.2.1.21). Catalysed by beta-glucosidase: H6X83_02595, H6X83_02625, H6X83_11165, H6X83_11445, H6X83_12995; beta-glucosidase: H6X83_10820, H6X83_11090.
- L-Xylulose <=> L-Xylulose 1-phosphate. ATP + L-Xylulose <=> ADP + L-Xylulose 1-phosphate (R01902, EC 2.7.1.5). Catalysed by rhamnulokinase: rhaB (H6X83_10200).
- L-Arabinose <=> L-Ribulose (R01761, EC 5.3.1.4). Catalysed by L-arabinose isomerase: araA (H6X83_04260).
- O-Succinyl-L-homoserine <=> 2-Oxobutanoate. O-Succinyl-L-homoserine + H2O <=> 2-Oxobutanoate + Succinate + Ammonia (R00999, EC 2.5.1.48). Catalysed by cystathionine gamma-synthase: H6X83_09730.
- O-Succinyl-L-homoserine <=> L-Homocysteine. O-Succinyl-L-homoserine + Hydrogen sulfide <=> L-Homocysteine + Succinate (R01288, EC 2.5.1.48). Catalysed by cystathionine gamma-synthase: H6X83_09730.
- Formylanthranilate <=> Anthranilate. Formylanthranilate + H2O <=> Formate + Anthranilate (R00988, EC 3.5.1.9). Catalysed by arylformamidase: H6X83_01700.
- Nicotinate D-ribonucleotide <=> Nicotinate. Nicotinate D-ribonucleotide + Diphosphate + ADP + Orthophosphate <=> Nicotinate + 5-Phospho-alpha-D-ribose 1-diphosphate + ATP + H2O + H+ (R01724, EC 6.3.4.21). Catalysed by nicotinate phosphoribosyltransferase: H6X83_11245.
- Nicotinate D-ribonucleotide <=> Deamino-NAD+. Deamino-NAD+ + H2O <=> AMP + Nicotinate D-ribonucleotide (R03004, EC 3.6.1.9). Catalysed by nucleoside triphosphate diphosphatase: H6X83_02990.
- Nicotinate D-ribonucleotide <=> Nicotinate D-ribonucleoside. Nicotinate D-ribonucleotide + H2O <=> Nicotinate D-ribonucleoside + Orthophosphate (R03346, EC 3.1.3.5). Catalysed by 5'-nucleotidase / UDP-sugar diphosphatase: H6X83_01400.
- Nicotinate D-ribonucleoside <=> Nicotinate. Nicotinate D-ribonucleoside + Orthophosphate <=> Nicotinate + alpha-D-Ribose 1-phosphate + H+ (R02295, EC 2.4.2.1). Catalysed by purine-nucleoside phosphorylase: H6X83_02785.
- NAD+ <=> NADP+. ATP + NAD+ <=> ADP + NADP+ (R00104, EC 2.7.1.23). Catalysed by NAD+ kinase: H6X83_03605.
- NAD+ <=> Nicotinamide. NAD+ + Histone N6-acetyl-L-lysine + H2O <=> Nicotinamide + Histone-L-lysine + O-Acetyl-ADP-ribose + H+ (R10633, EC 2.3.1.286). Catalysed by NAD-dependent protein deacetylase/lipoamidase: H6X83_10765.
- NAD+ <=> Nicotinamide. NAD+ + Protein N6-acetyl-L-lysine + H2O <=> Nicotinamide + Protein lysine + O-Acetyl-ADP-ribose + H+ (R10634, EC 2.3.1.286). Catalysed by NAD-dependent protein deacetylase/lipoamidase: H6X83_10765.
- dGDP <=> dGTP. dGTP + Pyruvate <=> dGDP + Phosphoenolpyruvate (R01858, EC 2.7.1.40). Catalysed by pyruvate kinase: pyk.
- dGDP <=> dGMP. ATP + dGMP <=> ADP + dGDP (R02090, EC 2.7.4.8). Catalysed by guanylate kinase: gmk.
- dCDP <=> dCMP. ATP + dCMP <=> ADP + dCDP (R01665, EC 2.7.4.25). Catalysed by CMP/dCMP kinase: H6X83_07330.
- L-Alanine <=> D-Alanine (R00401, EC 5.1.1.1). Catalysed by alanine racemase: alr (H6X83_05285).
- D-Arginine <=> 5-Guanidino-2-oxopentanoate. D-Arginine + 2-Oxo acid <=> 5-Guanidino-2-oxopentanoate + D-Amino acid (R02924, EC 2.6.1.21). Catalysed by D-alanine transaminase: H6X83_02380.
- Indole <=> L-Tryptophan. L-Serine + Indole <=> L-Tryptophan + H2O (R00674, EC 4.2.1.20). Catalysed by tryptophan synthase alpha chain: H6X83_14100; tryptophan synthase beta chain: trpB.
- Pyridoxamine phosphate <=> Pyridoxamine. ATP + Pyridoxamine <=> ADP + Pyridoxamine phosphate (R02493, EC 2.7.1.35). Catalysed by pyridoxine kinase: H6X83_11605.
- O-Phospho-L-serine <=> L-Cysteine. O-Phospho-L-serine + Hydrogen sulfide <=> L-Cysteine + Orthophosphate (R07274, EC 2.5.1.47). Catalysed by cysteine synthase: cysK, H6X83_09850.
- Tryptamine <=> Indole-3-acetaldehyde. Tryptamine + H2O + Oxygen <=> Indole-3-acetaldehyde + Ammonia + Hydrogen peroxide (R02173, EC 1.4.3.4). Catalysed by monoamine oxidase: H6X83_07895.
- Thymine <=> Thymidine. Thymidine + Orthophosphate <=> Thymine + 2-Deoxy-D-ribose 1-phosphate (R01570, EC 2.4.2.2). Catalysed by pyrimidine-nucleoside phosphorylase: H6X83_10635.
- Thymidine <=> dTMP. ATP + Thymidine <=> ADP + dTMP (R01567, EC 2.7.1.21). Catalysed by thymidine kinase: H6X83_05940.
- dTTP <=> dTMP. dTTP + H2O <=> dTMP + Diphosphate (R11323, EC 3.6.1.9). Catalysed by nucleoside triphosphate diphosphatase: H6X83_02990.
- Thymidine <=> dTMP. dTMP + H2O <=> Thymidine + Orthophosphate (R01569, EC 3.1.3.5, 3.1.3.89). Catalysed by 5'-deoxynucleotidase: yfbR; 5'-nucleotidase / UDP-sugar diphosphatase: H6X83_01400.
- Biotin <=> Biotinyl-5'-AMP. ATP + Biotin <=> Diphosphate + Biotinyl-5'-AMP (R01074, EC 6.3.4.15). Catalysed by BirA family transcriptional regulator, biotin operon repressor / biotin---[acetyl-CoA-carboxylase] ligase: H6X83_08385.
- Biotinyl-5'-AMP <=> Holo-[carboxylase]. Biotinyl-5'-AMP + Apo-[carboxylase] <=> AMP + Holo-[carboxylase] (R05145, EC 6.3.4.15). Catalysed by BirA family transcriptional regulator, biotin operon repressor / biotin---[acetyl-CoA-carboxylase] ligase: H6X83_08385.
- Starch <=> Dextrin. Starch <=> Dextrin + Maltose (R02112, EC 3.2.1.1, 3.2.1.133). Catalysed by alpha-amylase: H6X83_02445; cyclomaltodextrinase / maltogenic alpha-amylase / neopullulanase: H6X83_00280, H6X83_01505, H6X83_02265, H6X83_07475, H6X83_13090.
- Starch <=> Cyclomaltodextrin (R11260, EC 2.4.1.19). Catalysed by cyclomaltodextrin glucanotransferase: H6X83_01510.
- Cyclomaltodextrin <=> Maltodextrin. Cyclomaltodextrin + H2O <=> Maltodextrin (R03122, EC 3.2.1.54). Catalysed by cyclomaltodextrinase / maltogenic alpha-amylase / neopullulanase: H6X83_00280, H6X83_01505, H6X83_02265, H6X83_07475, H6X83_13090.
- Maltodextrin <=> Maltose. Maltodextrin + H2O <=> Maltose (R11262, EC 3.2.1.1, 3.2.1.133). Catalysed by alpha-amylase: H6X83_02445; cyclomaltodextrinase / maltogenic alpha-amylase / neopullulanase: H6X83_00280, H6X83_01505, H6X83_02265, H6X83_07475, H6X83_13090.
- Maltose <=> D-Glucose. Maltose + H2O <=> 2 D-Glucose (R00028, EC 3.2.1.20). Catalysed by alpha-glucosidase: H6X83_01950, H6X83_02150.
- Maltose <=> D-Glucose. Amylose + n D-Glucose <=> n Maltose (R05196, EC 2.4.1.25). Catalysed by 4-alpha-glucanotransferase: malQ.
- Naringenin <=> Naringenin 7-O-beta-D-glucoside. Naringenin 7-O-beta-D-glucoside + H2O <=> Naringenin + beta-D-Glucose (R13081, EC 3.2.1.21). Catalysed by beta-glucosidase: H6X83_02595, H6X83_02625, H6X83_11165, H6X83_11445, H6X83_12995; beta-glucosidase: H6X83_10820, H6X83_11090.
- Tyramine <=> 4-Hydroxyphenylacetaldehyde. Tyramine + H2O + Oxygen <=> 4-Hydroxyphenylacetaldehyde + Ammonia + Hydrogen peroxide (R02382, EC 1.4.3.4). Catalysed by monoamine oxidase: H6X83_07895.
- (S)-4-Hydroxymandelonitrile <=> Dhurrin. Dhurrin + H2O <=> (S)-4-Hydroxymandelonitrile + beta-D-Glucose (R10035, EC 3.2.1.21). Catalysed by beta-glucosidase: H6X83_02595, H6X83_02625, H6X83_11165, H6X83_11445, H6X83_12995; beta-glucosidase: H6X83_10820, H6X83_11090.
- N-Acylsphingosine <=> Glucosylceramide. Glucosylceramide + H2O <=> D-Glucose + N-Acylsphingosine (R01498, EC 3.2.1.45). Catalysed by glucosylceramidase: H6X83_11560.
- L-Ribulose 5-phosphate <=> L-Ribulose. ATP + L-Ribulose <=> ADP + L-Ribulose 5-phosphate (R02439, EC 2.7.1.16). Catalysed by L-ribulokinase: araB.
- Dopamine <=> 3,4-Dihydroxyphenylacetaldehyde. Dopamine + H2O + Oxygen <=> 3,4-Dihydroxyphenylacetaldehyde + Ammonia + Hydrogen peroxide (R04300, EC 1.4.3.4). Catalysed by monoamine oxidase: H6X83_07895.
- 3-Methoxytyramine <=> 3-Methoxy-4-hydroxyphenylacetaldehyde. 3-Methoxytyramine + H2O + Oxygen <=> 3-Methoxy-4-hydroxyphenylacetaldehyde + Hydrogen peroxide + Ammonia (R04890, EC 1.4.3.4). Catalysed by monoamine oxidase: H6X83_07895.
- Propanoate <=> Propanoyl phosphate. ATP + Propanoate <=> ADP + Propanoyl phosphate (R01353, EC 2.7.2.1). Catalysed by acetate kinase: H6X83_09200.
- D-Tagatose 6-phosphate <=> D-Tagatose 1,6-bisphosphate. D-Tagatose 6-phosphate + ATP <=> D-Tagatose 1,6-bisphosphate + ADP (R03236, EC 2.7.1.11). Catalysed by 6-phosphofructokinase 1: pfkA; ATP-dependent phosphofructokinase / diphosphate-dependent phosphofructokinase: H6X83_05610.
- D-Tagatose 6-phosphate <=> D-Tagatose 1,6-bisphosphate. CTP + D-Tagatose 6-phosphate <=> CDP + D-Tagatose 1,6-bisphosphate (R03237, EC 2.7.1.11). Catalysed by 6-phosphofructokinase 1: pfkA.
- D-Tagatose 6-phosphate <=> D-Tagatose 1,6-bisphosphate. UTP + D-Tagatose 6-phosphate <=> UDP + D-Tagatose 1,6-bisphosphate (R03238, EC 2.7.1.11). Catalysed by 6-phosphofructokinase 1: pfkA.
- D-Tagatose 6-phosphate <=> D-Tagatose 1,6-bisphosphate. ITP + D-Tagatose 6-phosphate <=> IDP + D-Tagatose 1,6-bisphosphate (R03239, EC 2.7.1.11). Catalysed by 6-phosphofructokinase 1: pfkA.
- Glycerone <=> Glycerol. Glycerol + NAD+ <=> Glycerone + NADH + H+ (R01034, EC 1.1.1.6). Catalysed by glycerol dehydrogenase: H6X83_12595.
- Putrescine <=> 4-Aminobutyraldehyde. Putrescine + 2-Oxoglutarate <=> 4-Aminobutyraldehyde + L-Glutamate (R01155, EC 2.6.1.82). Catalysed by putrescine aminotransferase: H6X83_12845.
